Streptomycin biosynthesis in Bacillus cereus ATCC 14579
Subsystem of KBase model GCF_000007825.1, a genome-scale metabolic model of Bacillus cereus ATCC 14579. It holds 6 reactions and 8 genes.
The model file names no subsystems; reactions are grouped by the subsystem or pathway that their identifiers have in BiGG, VMH, KEGG or MetaCyc, so a group may be only a fragment of its pathway.

1. dTTP:alpha-D-glucose-1-phosphate thymidylyltransferase (rxn01675_c0), EC 2.7.7.24
   Glucose-1-phosphate + TTP <=> PPi + dTDPglucose  (cytosol)
   Genes: BC1212

2. dTDPglucose 4,6-hydro-lyase (rxn01997_c0), EC 4.2.1.46
   dTDPglucose => H2O + dTDP-4-oxo-6-deoxy-D-glucose  (cytosol)
   Genes: BC1214 and BC2530 and BC0488

3. dTDP-4-dehydro-6-deoxy-D-glucose 3,5-epimerase (rxn02000_c0), EC 5.1.3.13
   dTDP-4-oxo-6-deoxy-D-glucose <=> dTDP-4-oxo-L-rhamnose  (cytosol)
   Genes: BC1213

4. dTDP-6-deoxy-L-mannose:NADP+ 4-oxidoreductase (rxn02003_c0), EC 1.1.1.133
   NADP + dTDP-rhamnose <=> NADPH + H+ + dTDP-4-oxo-L-rhamnose  (cytosol)
   Genes: BC1215

5. 1D-myo-Inositol 3-phosphate phosphohydrolase (rxn00883_c0), EC 3.1.3.25
   H2O + Inositol 3-phosphate => Phosphate + L-Inositol  (cytosol)
   Genes: BC3958

6. ATP:D-glucose 6-phosphotransferase (rxn00216_c0), EC 2.7.1.1, 2.7.1.2
   ATP + D-Glucose <=> ADP + H+ + D-glucose-6-phosphate  (cytosol)
   Genes: BC4260

Genes: BC1213, BC1214, BC2530, BC0488, BC1212, BC3958, BC4260, BC1215